Pathway: Metabolic pathways - Mesorhizobium sp. ANAO-SY3R2 (part 1 of 8)
KEGG pathway mess01100
Organism: Mesorhizobium sp. ANAO-SY3R2 (Prokaryotes > Bacteria > Alphaproteobacteria > Mesorhizobium)
The steps and any description are KEGG's general ones. This genome's genes are matched to them by orthology.
Class: Pathway map

## Fatty acid biosynthesis, elongation (module M00083, complete in this genome)
1. Acetyl-[acyl-carrier protein] + Malonyl-[acyl-carrier protein] <=> Acetoacetyl-[acp]. Acetyl-[acyl-carrier protein] + Malonyl-[acyl-carrier protein] <=> Acetoacetyl-[acp] + CO2 + Acyl-carrier protein (R04355, EC 2.3.1.179, 2.3.1.41). Catalysed by 3-oxoacyl-[acyl-carrier-protein] synthase I: fabB (ABSY17_21155); 3-oxoacyl-[acyl-carrier-protein] synthase II: ABSY17_11645, ABSY17_11650, fabF (ABSY17_17535).
2. Acetoacetyl-[acp] <=> (3R)-3-Hydroxybutanoyl-[acyl-carrier protein]. (3R)-3-Hydroxybutanoyl-[acyl-carrier protein] + NADP+ <=> Acetoacetyl-[acp] + NADPH + H+ (R04533, EC 1.1.1.100). Catalysed by 3-oxoacyl-[acyl-carrier protein] reductase: ABSY17_01225, ABSY17_12210, fabG (ABSY17_17545), ABSY17_19405.
3. (3R)-3-Hydroxybutanoyl-[acyl-carrier protein] <=> But-2-enoyl-[acyl-carrier protein]. (3R)-3-Hydroxybutanoyl-[acyl-carrier protein] <=> But-2-enoyl-[acyl-carrier protein] + H2O (R04428, EC 4.2.1.59). Catalysed by 3-hydroxyacyl-[acyl-carrier protein] dehydratase / trans-2-decenoyl-[acyl-carrier protein] isomerase: fabA (ABSY17_21150); 3-hydroxyacyl-[acyl-carrier-protein] dehydratase: fabZ (ABSY17_12560).
4. But-2-enoyl-[acyl-carrier protein] <=> Butyryl-[acp]. Butyryl-[acp] + NAD+ <=> But-2-enoyl-[acyl-carrier protein] + NADH + H+ (R04429, EC 1.3.1.9). Catalysed by enoyl-[acyl-carrier protein] reductase I: fabI (ABSY17_18835), fabI (ABSY17_21160). Alternatively: Butyryl-[acp] + NADP+ <=> But-2-enoyl-[acyl-carrier protein] + NADPH + H+ (R04430, EC 1.3.1.10). Catalysed by enoyl-[acyl-carrier protein] reductase I: fabI.
5. Butyryl-[acp] + Malonyl-[acyl-carrier protein] <=> 3-Oxohexanoyl-[acp]. Butyryl-[acp] + Malonyl-[acyl-carrier protein] <=> 3-Oxohexanoyl-[acp] + CO2 + Acyl-carrier protein (R04952, EC 2.3.1.179, 2.3.1.41). Catalysed by 3-oxoacyl-[acyl-carrier-protein] synthase I: fabB; 3-oxoacyl-[acyl-carrier-protein] synthase II: ABSY17_11645, ABSY17_11650, fabF.
6. 3-Oxohexanoyl-[acp] <=> (3R)-3-Hydroxyhexanoyl-[acyl-carrier protein]. (3R)-3-Hydroxyhexanoyl-[acyl-carrier protein] + NADP+ <=> 3-Oxohexanoyl-[acp] + NADPH + H+ (R04953, EC 1.1.1.100). Catalysed by 3-oxoacyl-[acyl-carrier protein] reductase: ABSY17_01225, ABSY17_12210, fabG, ABSY17_19405.
7. (3R)-3-Hydroxyhexanoyl-[acyl-carrier protein] <=> trans-Hex-2-enoyl-[acp]. (3R)-3-Hydroxyhexanoyl-[acyl-carrier protein] <=> trans-Hex-2-enoyl-[acp] + H2O (R04954, EC 4.2.1.59). Catalysed by 3-hydroxyacyl-[acyl-carrier protein] dehydratase / trans-2-decenoyl-[acyl-carrier protein] isomerase: fabA; 3-hydroxyacyl-[acyl-carrier-protein] dehydratase: fabZ.
8. trans-Hex-2-enoyl-[acp] <=> Hexanoyl-[acp]. Hexanoyl-[acp] + NAD+ <=> trans-Hex-2-enoyl-[acp] + NADH + H+ (R04955, EC 1.3.1.9). Catalysed by enoyl-[acyl-carrier protein] reductase I: fabI. Alternatively: Hexanoyl-[acp] + NADP+ <=> trans-Hex-2-enoyl-[acp] + NADPH + H+ (R04956, EC 1.3.1.10). Catalysed by enoyl-[acyl-carrier protein] reductase I: fabI.
9. Hexanoyl-[acp] + Malonyl-[acyl-carrier protein] <=> 3-Oxooctanoyl-[acp]. Hexanoyl-[acp] + Malonyl-[acyl-carrier protein] <=> 3-Oxooctanoyl-[acp] + CO2 + Acyl-carrier protein (R04957, EC 2.3.1.179, 2.3.1.41). Catalysed by 3-oxoacyl-[acyl-carrier-protein] synthase I: fabB; 3-oxoacyl-[acyl-carrier-protein] synthase II: ABSY17_11645, ABSY17_11650, fabF.
10. 3-Oxooctanoyl-[acp] <=> (3R)-3-Hydroxyoctanoyl-[acyl-carrier protein]. (3R)-3-Hydroxyoctanoyl-[acyl-carrier protein] + NADP+ <=> 3-Oxooctanoyl-[acp] + NADPH + H+ (R04536, EC 1.1.1.100). Catalysed by 3-oxoacyl-[acyl-carrier protein] reductase: ABSY17_01225, ABSY17_12210, fabG, ABSY17_19405.
11. (3R)-3-Hydroxyoctanoyl-[acyl-carrier protein] <=> trans-Oct-2-enoyl-[acp]. (3R)-3-Hydroxyoctanoyl-[acyl-carrier protein] <=> trans-Oct-2-enoyl-[acp] + H2O (R04537, EC 4.2.1.59). Catalysed by 3-hydroxyacyl-[acyl-carrier protein] dehydratase / trans-2-decenoyl-[acyl-carrier protein] isomerase: fabA; 3-hydroxyacyl-[acyl-carrier-protein] dehydratase: fabZ.
12. trans-Oct-2-enoyl-[acp] <=> Octanoyl-[acp]. Octanoyl-[acp] + NAD+ <=> trans-Oct-2-enoyl-[acp] + NADH + H+ (R04958, EC 1.3.1.9). Catalysed by enoyl-[acyl-carrier protein] reductase I: fabI. Alternatively: Octanoyl-[acp] + NADP+ <=> trans-Oct-2-enoyl-[acp] + NADPH + H+ (R04959, EC 1.3.1.10). Catalysed by enoyl-[acyl-carrier protein] reductase I: fabI.
13. Octanoyl-[acp] + Malonyl-[acyl-carrier protein] <=> 3-Oxodecanoyl-[acp]. Octanoyl-[acp] + Malonyl-[acyl-carrier protein] <=> 3-Oxodecanoyl-[acp] + CO2 + Acyl-carrier protein (R04960, EC 2.3.1.179, 2.3.1.41). Catalysed by 3-oxoacyl-[acyl-carrier-protein] synthase I: fabB; 3-oxoacyl-[acyl-carrier-protein] synthase II: ABSY17_11645, ABSY17_11650, fabF.
14. 3-Oxodecanoyl-[acp] <=> (3R)-3-Hydroxydecanoyl-[acyl-carrier protein]. (3R)-3-Hydroxydecanoyl-[acyl-carrier protein] + NADP+ <=> 3-Oxodecanoyl-[acp] + NADPH (R04534, EC 1.1.1.100). Catalysed by 3-oxoacyl-[acyl-carrier protein] reductase: ABSY17_01225, ABSY17_12210, fabG, ABSY17_19405.
15. (3R)-3-Hydroxydecanoyl-[acyl-carrier protein] <=> trans-Dec-2-enoyl-[acp]. (3R)-3-Hydroxydecanoyl-[acyl-carrier protein] <=> trans-Dec-2-enoyl-[acp] + H2O (R04535, EC 4.2.1.59). Catalysed by 3-hydroxyacyl-[acyl-carrier protein] dehydratase / trans-2-decenoyl-[acyl-carrier protein] isomerase: fabA; 3-hydroxyacyl-[acyl-carrier-protein] dehydratase: fabZ.
16. trans-Dec-2-enoyl-[acp] <=> Decanoyl-[acp]. Decanoyl-[acp] + NAD+ <=> trans-Dec-2-enoyl-[acp] + NADH + H+ (R04961, EC 1.3.1.9). Catalysed by enoyl-[acyl-carrier protein] reductase I: fabI. Alternatively: Decanoyl-[acp] + NADP+ <=> trans-Dec-2-enoyl-[acp] + NADPH + H+ (R04962, EC 1.3.1.10). Catalysed by enoyl-[acyl-carrier protein] reductase I: fabI.
17. Decanoyl-[acp] + Malonyl-[acyl-carrier protein] <=> 3-Oxododecanoyl-[acp]. Decanoyl-[acp] + Malonyl-[acyl-carrier protein] <=> 3-Oxododecanoyl-[acp] + CO2 + Acyl-carrier protein (R04963, EC 2.3.1.179, 2.3.1.41). Catalysed by 3-oxoacyl-[acyl-carrier-protein] synthase I: fabB; 3-oxoacyl-[acyl-carrier-protein] synthase II: ABSY17_11645, ABSY17_11650, fabF.
18. 3-Oxododecanoyl-[acp] <=> (3R)-3-Hydroxydodecanoyl-[acyl-carrier protein]. (3R)-3-Hydroxydodecanoyl-[acyl-carrier protein] + NADP+ <=> 3-Oxododecanoyl-[acp] + NADPH + H+ (R04964, EC 1.1.1.100). Catalysed by 3-oxoacyl-[acyl-carrier protein] reductase: ABSY17_01225, ABSY17_12210, fabG, ABSY17_19405.
19. (3R)-3-Hydroxydodecanoyl-[acyl-carrier protein] <=> trans-Dodec-2-enoyl-[acp]. (3R)-3-Hydroxydodecanoyl-[acyl-carrier protein] <=> trans-Dodec-2-enoyl-[acp] + H2O (R04965, EC 4.2.1.59). Catalysed by 3-hydroxyacyl-[acyl-carrier protein] dehydratase / trans-2-decenoyl-[acyl-carrier protein] isomerase: fabA; 3-hydroxyacyl-[acyl-carrier-protein] dehydratase: fabZ.
20. trans-Dodec-2-enoyl-[acp] <=> Dodecanoyl-[acyl-carrier protein]. Dodecanoyl-[acyl-carrier protein] + NAD+ <=> trans-Dodec-2-enoyl-[acp] + NADH + H+ (R04724, EC 1.3.1.9). Catalysed by enoyl-[acyl-carrier protein] reductase I: fabI. Alternatively: Dodecanoyl-[acyl-carrier protein] + NADP+ <=> trans-Dodec-2-enoyl-[acp] + NADPH + H+ (R04725, EC 1.3.1.10). Catalysed by enoyl-[acyl-carrier protein] reductase I: fabI.
21. Dodecanoyl-[acyl-carrier protein] + Malonyl-[acyl-carrier protein] <=> 3-Oxotetradecanoyl-[acp]. Dodecanoyl-[acyl-carrier protein] + Malonyl-[acyl-carrier protein] <=> 3-Oxotetradecanoyl-[acp] + CO2 + Acyl-carrier protein (R04726, EC 2.3.1.179, 2.3.1.41). Catalysed by 3-oxoacyl-[acyl-carrier-protein] synthase I: fabB; 3-oxoacyl-[acyl-carrier-protein] synthase II: ABSY17_11645, ABSY17_11650, fabF.
22. 3-Oxotetradecanoyl-[acp] <=> (3R)-3-Hydroxytetradecanoyl-[acyl-carrier protein]. (3R)-3-Hydroxytetradecanoyl-[acyl-carrier protein] + NADP+ <=> 3-Oxotetradecanoyl-[acp] + NADPH + H+ (R04566, EC 1.1.1.100). Catalysed by 3-oxoacyl-[acyl-carrier protein] reductase: ABSY17_01225, ABSY17_12210, fabG, ABSY17_19405.
23. (3R)-3-Hydroxytetradecanoyl-[acyl-carrier protein] <=> trans-Tetradec-2-enoyl-[acp]. (3R)-3-Hydroxytetradecanoyl-[acyl-carrier protein] <=> trans-Tetradec-2-enoyl-[acp] + H2O (R04568, EC 4.2.1.59). Catalysed by 3-hydroxyacyl-[acyl-carrier protein] dehydratase / trans-2-decenoyl-[acyl-carrier protein] isomerase: fabA; 3-hydroxyacyl-[acyl-carrier-protein] dehydratase: fabZ.
24. trans-Tetradec-2-enoyl-[acp] <=> Tetradecanoyl-[acp]. Tetradecanoyl-[acp] + NAD+ <=> trans-Tetradec-2-enoyl-[acp] + NADH + H+ (R04966, EC 1.3.1.9). Catalysed by enoyl-[acyl-carrier protein] reductase I: fabI. Alternatively: Tetradecanoyl-[acp] + NADP+ <=> trans-Tetradec-2-enoyl-[acp] + NADPH + H+ (R04967, EC 1.3.1.10). Catalysed by enoyl-[acyl-carrier protein] reductase I: fabI.
25. Tetradecanoyl-[acp] + Malonyl-[acyl-carrier protein] <=> 3-Oxohexadecanoyl-[acp]. Tetradecanoyl-[acp] + Malonyl-[acyl-carrier protein] <=> 3-Oxohexadecanoyl-[acp] + CO2 + Acyl-carrier protein (R04968, EC 2.3.1.179, 2.3.1.41). Catalysed by 3-oxoacyl-[acyl-carrier-protein] synthase I: fabB; 3-oxoacyl-[acyl-carrier-protein] synthase II: ABSY17_11645, ABSY17_11650, fabF.
26. 3-Oxohexadecanoyl-[acp] <=> (3R)-3-Hydroxypalmitoyl-[acyl-carrier protein]. (3R)-3-Hydroxypalmitoyl-[acyl-carrier protein] + NADP+ <=> 3-Oxohexadecanoyl-[acp] + NADPH + H+ (R04543, EC 1.1.1.100). Catalysed by 3-oxoacyl-[acyl-carrier protein] reductase: ABSY17_01225, ABSY17_12210, fabG, ABSY17_19405.
27. (3R)-3-Hydroxypalmitoyl-[acyl-carrier protein] <=> trans-Hexadec-2-enoyl-[acp]. (3R)-3-Hydroxypalmitoyl-[acyl-carrier protein] <=> trans-Hexadec-2-enoyl-[acp] + H2O (R04544, EC 4.2.1.59). Catalysed by 3-hydroxyacyl-[acyl-carrier protein] dehydratase / trans-2-decenoyl-[acyl-carrier protein] isomerase: fabA; 3-hydroxyacyl-[acyl-carrier-protein] dehydratase: fabZ.
28. trans-Hexadec-2-enoyl-[acp] <=> Hexadecanoyl-[acp]. Hexadecanoyl-[acp] + NAD+ <=> trans-Hexadec-2-enoyl-[acp] + NADH + H+ (R04969, EC 1.3.1.9). Catalysed by enoyl-[acyl-carrier protein] reductase I: fabI. Alternatively: Hexadecanoyl-[acp] + NADP+ <=> trans-Hexadec-2-enoyl-[acp] + NADPH + H+ (R04970, EC 1.3.1.10). Catalysed by enoyl-[acyl-carrier protein] reductase I: fabI.

## beta-Oxidation (module M00087, complete in this genome)
1. Palmitoyl-CoA <=> trans-Hexadec-2-enoyl-CoA. Palmitoyl-CoA + FAD <=> trans-Hexadec-2-enoyl-CoA + FADH2 (R01279, EC 1.3.8.7, 1.3.8.8). Catalysed by acyl-CoA dehydrogenase: ABSY17_02090, ABSY17_02725, ABSY17_07215, ABSY17_13450; long-chain-acyl-CoA dehydrogenase: ABSY17_20165.
2. trans-Hexadec-2-enoyl-CoA <=> (S)-3-Hydroxyhexadecanoyl-CoA. (S)-3-Hydroxyhexadecanoyl-CoA <=> trans-Hexadec-2-enoyl-CoA + H2O (R04738, EC 4.2.1.17). Catalysed by enoyl-CoA hydratase: ABSY17_21100; 3-hydroxyacyl-CoA dehydrogenase / enoyl-CoA hydratase / 3-hydroxybutyryl-CoA epimerase: ABSY17_20155.
3. (S)-3-Hydroxyhexadecanoyl-CoA <=> 3-Oxopalmitoyl-CoA. (S)-3-Hydroxyhexadecanoyl-CoA + NAD+ <=> 3-Oxopalmitoyl-CoA + NADH + H+ (R04737, EC 1.1.1.35). Catalysed by 3-hydroxyacyl-CoA dehydrogenase / enoyl-CoA hydratase / 3-hydroxybutyryl-CoA epimerase: ABSY17_20155; 3-hydroxyacyl-CoA dehydrogenase: ABSY17_03525, ABSY17_04105, ABSY17_13435.
4. 3-Oxopalmitoyl-CoA <=> Tetradecanoyl-CoA + Acetyl-CoA. Tetradecanoyl-CoA + Acetyl-CoA <=> CoA + 3-Oxopalmitoyl-CoA (R03991, EC 2.3.1.16). Catalysed by acetyl-CoA acyltransferase: ABSY17_13345, ABSY17_13465, ABSY17_23590.
5. Tetradecanoyl-CoA <=> trans-Tetradec-2-enoyl-CoA. Tetradecanoyl-CoA + FAD <=> trans-Tetradec-2-enoyl-CoA + FADH2 (R03990, EC 1.3.8.7, 1.3.8.8). Catalysed by acyl-CoA dehydrogenase: ABSY17_02090, ABSY17_02725, ABSY17_07215, ABSY17_13450; long-chain-acyl-CoA dehydrogenase: ABSY17_20165.
6. trans-Tetradec-2-enoyl-CoA <=> (S)-3-Hydroxytetradecanoyl-CoA. (S)-3-Hydroxytetradecanoyl-CoA <=> trans-Tetradec-2-enoyl-CoA + H2O (R04740, EC 4.2.1.17). Catalysed by enoyl-CoA hydratase: ABSY17_21100; 3-hydroxyacyl-CoA dehydrogenase / enoyl-CoA hydratase / 3-hydroxybutyryl-CoA epimerase: ABSY17_20155.
7. (S)-3-Hydroxytetradecanoyl-CoA <=> 3-Oxotetradecanoyl-CoA. (S)-3-Hydroxytetradecanoyl-CoA + NAD+ <=> 3-Oxotetradecanoyl-CoA + NADH (R04739, EC 1.1.1.35). Catalysed by 3-hydroxyacyl-CoA dehydrogenase / enoyl-CoA hydratase / 3-hydroxybutyryl-CoA epimerase: ABSY17_20155; 3-hydroxyacyl-CoA dehydrogenase: ABSY17_03525, ABSY17_04105, ABSY17_13435.
8. 3-Oxotetradecanoyl-CoA <=> Lauroyl-CoA + Acetyl-CoA. Lauroyl-CoA + Acetyl-CoA <=> CoA + 3-Oxotetradecanoyl-CoA (R03858, EC 2.3.1.16). Catalysed by acetyl-CoA acyltransferase: ABSY17_13345, ABSY17_13465, ABSY17_23590.
9. Lauroyl-CoA <=> 2-trans-Dodecenoyl-CoA. Lauroyl-CoA + FAD <=> 2-trans-Dodecenoyl-CoA + FADH2 (R03857, EC 1.3.8.7, 1.3.8.8). Catalysed by acyl-CoA dehydrogenase: ABSY17_02090, ABSY17_02725, ABSY17_07215, ABSY17_13450; long-chain-acyl-CoA dehydrogenase: ABSY17_20165.
10. 2-trans-Dodecenoyl-CoA <=> (S)-3-Hydroxydodecanoyl-CoA. (S)-3-Hydroxydodecanoyl-CoA <=> 2-trans-Dodecenoyl-CoA + H2O (R04170, EC 4.2.1.17). Catalysed by enoyl-CoA hydratase: ABSY17_21100; 3-hydroxyacyl-CoA dehydrogenase / enoyl-CoA hydratase / 3-hydroxybutyryl-CoA epimerase: ABSY17_20155.
11. (S)-3-Hydroxydodecanoyl-CoA <=> 3-Oxododecanoyl-CoA. (S)-3-Hydroxydodecanoyl-CoA + NAD+ <=> 3-Oxododecanoyl-CoA + NADH + H+ (R04741, EC 1.1.1.35). Catalysed by 3-hydroxyacyl-CoA dehydrogenase / enoyl-CoA hydratase / 3-hydroxybutyryl-CoA epimerase: ABSY17_20155; 3-hydroxyacyl-CoA dehydrogenase: ABSY17_03525, ABSY17_04105, ABSY17_13435.
12. 3-Oxododecanoyl-CoA <=> Decanoyl-CoA + Acetyl-CoA. Decanoyl-CoA + Acetyl-CoA <=> CoA + 3-Oxododecanoyl-CoA (R04742, EC 2.3.1.16). Catalysed by acetyl-CoA acyltransferase: ABSY17_13345, ABSY17_13465, ABSY17_23590.
13. Decanoyl-CoA <=> trans-Dec-2-enoyl-CoA. Decanoyl-CoA + FAD <=> trans-Dec-2-enoyl-CoA + FADH2 (R04754, EC 1.3.8.7, 1.3.8.8). Catalysed by acyl-CoA dehydrogenase: ABSY17_02090, ABSY17_02725, ABSY17_07215, ABSY17_13450; long-chain-acyl-CoA dehydrogenase: ABSY17_20165.
14. trans-Dec-2-enoyl-CoA <=> (S)-Hydroxydecanoyl-CoA. (S)-Hydroxydecanoyl-CoA <=> trans-Dec-2-enoyl-CoA + H2O (R04744, EC 4.2.1.17). Catalysed by enoyl-CoA hydratase: ABSY17_21100; 3-hydroxyacyl-CoA dehydrogenase / enoyl-CoA hydratase / 3-hydroxybutyryl-CoA epimerase: ABSY17_20155.
15. (S)-Hydroxydecanoyl-CoA <=> 3-Oxodecanoyl-CoA. (S)-Hydroxydecanoyl-CoA + NAD+ <=> 3-Oxodecanoyl-CoA + NADH + H+ (R04743, EC 1.1.1.35). Catalysed by 3-hydroxyacyl-CoA dehydrogenase: ABSY17_03525, ABSY17_04105, ABSY17_13435.
16. 3-Oxodecanoyl-CoA <=> Octanoyl-CoA + Acetyl-CoA. Octanoyl-CoA + Acetyl-CoA <=> CoA + 3-Oxodecanoyl-CoA (R03778, EC 2.3.1.16). Catalysed by acetyl-CoA acyltransferase: ABSY17_13345, ABSY17_13465, ABSY17_23590.
17. Octanoyl-CoA <=> trans-Oct-2-enoyl-CoA. Octanoyl-CoA + FAD <=> trans-Oct-2-enoyl-CoA + FADH2 (R03777, EC 1.3.8.7, 1.3.8.8). Catalysed by acyl-CoA dehydrogenase: ABSY17_02090, ABSY17_02725, ABSY17_07215, ABSY17_13450; long-chain-acyl-CoA dehydrogenase: ABSY17_20165.
18. trans-Oct-2-enoyl-CoA <=> (S)-3-Hydroxyoctanoyl-CoA. (S)-3-Hydroxyoctanoyl-CoA <=> trans-Oct-2-enoyl-CoA + H2O (R04746, EC 4.2.1.17). Catalysed by enoyl-CoA hydratase: ABSY17_21100; 3-hydroxyacyl-CoA dehydrogenase / enoyl-CoA hydratase / 3-hydroxybutyryl-CoA epimerase: ABSY17_20155.
19. (S)-3-Hydroxyoctanoyl-CoA <=> 3-Oxooctanoyl-CoA. (S)-3-Hydroxyoctanoyl-CoA + NAD+ <=> 3-Oxooctanoyl-CoA + NADH + H+ (R04745, EC 1.1.1.35). Catalysed by 3-hydroxyacyl-CoA dehydrogenase / enoyl-CoA hydratase / 3-hydroxybutyryl-CoA epimerase: ABSY17_20155; 3-hydroxyacyl-CoA dehydrogenase: ABSY17_03525, ABSY17_04105, ABSY17_13435.
20. 3-Oxooctanoyl-CoA <=> Hexanoyl-CoA + Acetyl-CoA. Hexanoyl-CoA + Acetyl-CoA <=> CoA + 3-Oxooctanoyl-CoA (R04747, EC 2.3.1.16). Catalysed by acetyl-CoA acyltransferase: ABSY17_13345, ABSY17_13465, ABSY17_23590.
21. Hexanoyl-CoA <=> trans-Hex-2-enoyl-CoA. Hexanoyl-CoA + FAD <=> trans-Hex-2-enoyl-CoA + FADH2 (R04751, EC 1.3.8.7, 1.3.8.8). Catalysed by acyl-CoA dehydrogenase: ABSY17_02090, ABSY17_02725, ABSY17_07215, ABSY17_13450; long-chain-acyl-CoA dehydrogenase: ABSY17_20165.
22. trans-Hex-2-enoyl-CoA <=> (S)-Hydroxyhexanoyl-CoA. (S)-Hydroxyhexanoyl-CoA <=> trans-Hex-2-enoyl-CoA + H2O (R04749, EC 4.2.1.17). Catalysed by enoyl-CoA hydratase: ABSY17_21100; 3-hydroxyacyl-CoA dehydrogenase / enoyl-CoA hydratase / 3-hydroxybutyryl-CoA epimerase: ABSY17_20155.
23. (S)-Hydroxyhexanoyl-CoA <=> 3-Oxohexanoyl-CoA. (S)-Hydroxyhexanoyl-CoA + NAD+ <=> 3-Oxohexanoyl-CoA + NADH + H+ (R04748, EC 1.1.1.35). Catalysed by 3-hydroxyacyl-CoA dehydrogenase / enoyl-CoA hydratase / 3-hydroxybutyryl-CoA epimerase: ABSY17_20155; 3-hydroxyacyl-CoA dehydrogenase: ABSY17_03525, ABSY17_04105, ABSY17_13435.
24. 3-Oxohexanoyl-CoA <=> Butanoyl-CoA + Acetyl-CoA. Acetyl-CoA + Butanoyl-CoA <=> CoA + 3-Oxohexanoyl-CoA (R01177, EC 2.3.1.16, 2.3.1.9). Catalysed by acetyl-CoA C-acetyltransferase: ABSY17_01920, ABSY17_01950, ABSY17_04855, ABSY17_18360, ABSY17_20160; acetyl-CoA acyltransferase: ABSY17_13345, ABSY17_13465, ABSY17_23590.
25. Butanoyl-CoA <=> Crotonoyl-CoA. Butanoyl-CoA + FAD <=> FADH2 + Crotonoyl-CoA (R01175, EC 1.3.8.7). Catalysed by acyl-CoA dehydrogenase: ABSY17_02090, ABSY17_02725, ABSY17_07215, ABSY17_13450.
26. Crotonoyl-CoA <=> (S)-3-Hydroxybutanoyl-CoA. (S)-3-Hydroxybutanoyl-CoA <=> Crotonoyl-CoA + H2O (R03026, EC 4.2.1.150, 4.2.1.17). Catalysed by enoyl-CoA hydratase: ABSY17_21100; short-chain-enoyl-CoA hydratase: ABSY17_07655; 3-hydroxyacyl-CoA dehydrogenase / enoyl-CoA hydratase / 3-hydroxybutyryl-CoA epimerase: ABSY17_20155.
27. (S)-3-Hydroxybutanoyl-CoA <=> Acetoacetyl-CoA. (S)-3-Hydroxybutanoyl-CoA + NAD+ <=> Acetoacetyl-CoA + NADH + H+ (R01975, EC 1.1.1.35). Catalysed by 3-hydroxyacyl-CoA dehydrogenase / enoyl-CoA hydratase / 3-hydroxybutyryl-CoA epimerase: ABSY17_20155; 3-hydroxyacyl-CoA dehydrogenase: ABSY17_03525, ABSY17_04105, ABSY17_13435.
28. Acetoacetyl-CoA <=> Acetyl-CoA. 2 Acetyl-CoA <=> CoA + Acetoacetyl-CoA (R00238, EC 2.3.1.16, 2.3.1.9). Catalysed by acetyl-CoA C-acetyltransferase: ABSY17_01920, ABSY17_01950, ABSY17_04855, ABSY17_18360, ABSY17_20160; acetyl-CoA acyltransferase: ABSY17_13345, ABSY17_13465, ABSY17_23590.

## Citrate cycle (TCA cycle, Krebs cycle) (module M00009, complete in this genome)
1. Acetyl-CoA + Oxaloacetate <=> Citrate. Citrate + CoA <=> Acetyl-CoA + H2O + Oxaloacetate (R00351, EC 2.3.3.1). Catalysed by citrate synthase: gltA (ABSY17_12580).
2. Citrate <=> Isocitrate. Citrate <=> cis-Aconitate + H2O (R01325, EC 4.2.1.3). Catalysed by aconitate hydratase A / 2-methylisocitrate dehydratase: acnA (ABSY17_24855). Then: Isocitrate <=> cis-Aconitate + H2O (R01900, EC 4.2.1.3). Catalysed by aconitate hydratase A / 2-methylisocitrate dehydratase: acnA. Alternatively: Citrate <=> Isocitrate (R01324, EC 4.2.1.3). Catalysed by aconitate hydratase A / 2-methylisocitrate dehydratase: acnA.
3. Isocitrate <=> 2-Oxoglutarate. Isocitrate + NADP+ <=> Oxalosuccinate + NADPH + H+ (R01899, EC 1.1.1.42). Catalysed by isocitrate dehydrogenase: ABSY17_15920. Then: Oxalosuccinate <=> 2-Oxoglutarate + CO2 (R00268, EC 1.1.1.42). Catalysed by isocitrate dehydrogenase: ABSY17_15920. Alternatively: Isocitrate + NADP+ <=> 2-Oxoglutarate + CO2 + NADPH + H+ (R00267, EC 1.1.1.42). Catalysed by isocitrate dehydrogenase: ABSY17_15920.
4. 2-Oxoglutarate + Enzyme N6-(lipoyl)lysine => [Dihydrolipoyllysine-residue succinyltransferase] S-succinyldihydrolipoyllysine. 2-Oxoglutarate + Thiamin diphosphate <=> 3-Carboxy-1-hydroxypropyl-ThPP + CO2 (R00621, EC 1.2.4.2). Catalysed by 2-oxoglutarate dehydrogenase E1 component: ABSY17_24875. Then: 3-Carboxy-1-hydroxypropyl-ThPP + Enzyme N6-(lipoyl)lysine <=> [Dihydrolipoyllysine-residue succinyltransferase] S-succinyldihydrolipoyllysine + Thiamin diphosphate (R03316, EC 1.2.4.2). Catalysed by 2-oxoglutarate dehydrogenase E1 component: ABSY17_24875. Alternatively: 2-Oxoglutarate + Enzyme N6-(lipoyl)lysine <=> [Dihydrolipoyllysine-residue succinyltransferase] S-succinyldihydrolipoyllysine + CO2 (R01700, EC 1.2.4.2). Catalysed by 2-oxoglutarate dehydrogenase E1 component: ABSY17_24875.
5. [Dihydrolipoyllysine-residue succinyltransferase] S-succinyldihydrolipoyllysine => Succinyl-CoA + Enzyme N6-(dihydrolipoyl)lysine. Succinyl-CoA + Enzyme N6-(dihydrolipoyl)lysine <=> CoA + [Dihydrolipoyllysine-residue succinyltransferase] S-succinyldihydrolipoyllysine (R02570, EC 2.3.1.61). Catalysed by 2-oxoglutarate dehydrogenase E2 component (dihydrolipoamide succinyltransferase): odhB (ABSY17_24880).
6. Enzyme N6-(dihydrolipoyl)lysine <=> Enzyme N6-(lipoyl)lysine. Enzyme N6-(dihydrolipoyl)lysine + NAD+ <=> Enzyme N6-(lipoyl)lysine + NADH + H+ (R07618, EC 1.8.1.4). Catalysed by dihydrolipoyl dehydrogenase: lpdA (ABSY17_02120), lpdA (ABSY17_06130), lpdA (ABSY17_12690), lpdA (ABSY17_24895).
Alternative to steps 4-5: 2-Oxoglutarate <=> Succinyl-CoA. 2 Reduced ferredoxin + Succinyl-CoA + CO2 + 2 H+ <=> 2 Oxidized ferredoxin + 2-Oxoglutarate + CoA (R01197, EC 1.2.7.11, 1.2.7.3). Catalysed by 2-oxoglutarate/2-oxoacid ferredoxin oxidoreductase subunit alpha: ABSY17_16205; 2-oxoglutarate/2-oxoacid ferredoxin oxidoreductase subunit beta: ABSY17_16210; 2-oxoglutarate ferredoxin oxidoreductase subunit delta: ABSY17_16200; 2-oxoglutarate ferredoxin oxidoreductase subunit gamma: ABSY17_16195.
7. Succinyl-CoA <=> Succinate. ATP + Succinate + CoA <=> ADP + Orthophosphate + Succinyl-CoA (R00405, EC 6.2.1.5). Catalysed by succinyl-CoA synthetase alpha subunit: sucD (ABSY17_24870); succinyl-CoA synthetase beta subunit: sucC (ABSY17_24865). Alternatively: Succinyl-CoA + Acetate <=> Acetyl-CoA + Succinate (R10343, EC 2.8.3.18). Catalysed by succinyl-CoA:acetate CoA-transferase: ABSY17_19525.
8. Succinate <=> Fumarate. Quinone + Succinate <=> Hydroquinone + Fumarate (R02164, EC 1.3.5.1). Catalysed by succinate dehydrogenase flavoprotein subunit: sdhA (ABSY17_24980); succinate dehydrogenase iron-sulfur subunit: ABSY17_24985; succinate dehydrogenase cytochrome b subunit: sdhC (ABSY17_24970); succinate dehydrogenase membrane anchor subunit: sdhD (ABSY17_24975).
9. Fumarate <=> (S)-Malate. (S)-Malate <=> Fumarate + H2O (R01082, EC 4.2.1.2). Catalysed by fumarate hydratase, class II: fumC (ABSY17_17260).
10. (S)-Malate <=> Oxaloacetate. (S)-Malate + NAD+ <=> Oxaloacetate + NADH + H+ (R00342, EC 1.1.1.37). Catalysed by malate dehydrogenase: mdh (ABSY17_24860).

## Pentose phosphate pathway (Pentose phosphate cycle) (module M00004, complete in this genome)
1. beta-D-Glucose 6-phosphate <=> D-Glucono-1,5-lactone 6-phosphate. beta-D-Glucose 6-phosphate + NADP+ <=> D-Glucono-1,5-lactone 6-phosphate + NADPH + H+ (R02736, EC 1.1.1.363, 1.1.1.49). Catalysed by glucose-6-phosphate 1-dehydrogenase: zwf (ABSY17_06350), zwf (ABSY17_19410). Alternatively: beta-D-Glucose 6-phosphate + NAD+ <=> D-Glucono-1,5-lactone 6-phosphate + NADH + H+ (R10907, EC 1.1.1.363). Catalysed by glucose-6-phosphate 1-dehydrogenase: zwf.
2. D-Glucono-1,5-lactone 6-phosphate <=> 6-Phospho-D-gluconate. D-Glucono-1,5-lactone 6-phosphate + H2O <=> 6-Phospho-D-gluconate (R02035, EC 3.1.1.31). Catalysed by 6-phosphogluconolactonase: pgl (ABSY17_19415).
3. 6-Phospho-D-gluconate <=> D-Ribulose 5-phosphate. 6-Phospho-D-gluconate + NADP+ <=> D-Ribulose 5-phosphate + CO2 + NADPH + H+ (R01528, EC 1.1.1.44). Catalysed by 6-phosphogluconate dehydrogenase: gnd (ABSY17_06345), gndA (ABSY17_22095). Alternatively: 6-Phospho-D-gluconate + NAD+ <=> D-Ribulose 5-phosphate + CO2 + NADH + H+ (R10221, EC 1.1.1.343). Catalysed by 6-phosphogluconate dehydrogenase: gnd, gndA.
4. D-Ribulose 5-phosphate <=> D-Xylulose 5-phosphate (R01529, EC 5.1.3.1). Catalysed by ribulose-phosphate 3-epimerase: rpe (ABSY17_22765).
5. From the product of step 3: D-Ribulose 5-phosphate <=> D-Ribose 5-phosphate. D-Ribose 5-phosphate <=> D-Ribulose 5-phosphate (R01056, EC 5.3.1.6). Catalysed by ribose 5-phosphate isomerase A: rpiA (ABSY17_12130).
6. D-Ribose 5-phosphate + D-Xylulose 5-phosphate <=> Sedoheptulose 7-phosphate + D-Glyceraldehyde 3-phosphate. Sedoheptulose 7-phosphate + D-Glyceraldehyde 3-phosphate <=> D-Ribose 5-phosphate + D-Xylulose 5-phosphate (R01641, EC 2.2.1.1). Catalysed by transketolase: ABSY17_01285, ABSY17_01290, tkt (ABSY17_05535), tkt (ABSY17_06335).
7. Sedoheptulose 7-phosphate + D-Glyceraldehyde 3-phosphate <=> D-Erythrose 4-phosphate + D-Fructose 6-phosphate (R08575, EC 2.2.1.2). Catalysed by transaldolase: fsa (ABSY17_25360).
8. D-Erythrose 4-phosphate + D-Xylulose 5-phosphate <=> D-Fructose 6-phosphate + D-Glyceraldehyde 3-phosphate. D-Fructose 6-phosphate + D-Glyceraldehyde 3-phosphate <=> D-Erythrose 4-phosphate + D-Xylulose 5-phosphate (R01067, EC 2.2.1.1). Catalysed by transketolase: ABSY17_01285, ABSY17_01290, tkt.
9. D-Fructose 6-phosphate <=> alpha-D-Glucose 6-phosphate. alpha-D-Glucose 6-phosphate <=> D-Fructose 6-phosphate (R13199, EC 5.3.1.9). Catalysed by glucose-6-phosphate isomerase: pgi (ABSY17_20395).
10. alpha-D-Glucose 6-phosphate <=> beta-D-Glucose 6-phosphate (R02739, EC 5.3.1.9). Catalysed by glucose-6-phosphate isomerase: pgi.

## Valine/isoleucine biosynthesis, pyruvate => valine / 2-oxobutanoate => isoleucine (module M00019, complete in this genome)
1. Pyruvate <=> (S)-2-Acetolactate. (S)-2-Acetolactate + CO2 <=> 2 Pyruvate (R00226, EC 2.2.1.6). Catalysed by acetolactate synthase I/II/III large subunit: ABSY17_10025, ABSY17_10860, ABSY17_23445; acetolactate synthase I/III small subunit: ilvN (ABSY17_10865).
2. (S)-2-Acetolactate <=> 3-Hydroxy-3-methyl-2-oxobutanoic acid (R05071, EC 1.1.1.86). Catalysed by ketol-acid reductoisomerase: ilvC (ABSY17_10955).
3. 3-Hydroxy-3-methyl-2-oxobutanoic acid => (R)-2,3-Dihydroxy-3-methylbutanoate. (R)-2,3-Dihydroxy-3-methylbutanoate + NADP+ <=> 3-Hydroxy-3-methyl-2-oxobutanoic acid + NADPH + H+ (R04440, EC 1.1.1.86). Catalysed by ketol-acid reductoisomerase: ilvC.
Alternative to steps 2-3: (S)-2-Acetolactate => (R)-2,3-Dihydroxy-3-methylbutanoate. (R)-2,3-Dihydroxy-3-methylbutanoate + NADP+ <=> (S)-2-Acetolactate + NADPH + H+ (R04439, EC 1.1.1.86). Catalysed by ketol-acid reductoisomerase: ilvC.
4. (R)-2,3-Dihydroxy-3-methylbutanoate <=> 3-Methyl-2-oxobutanoic acid. (R)-2,3-Dihydroxy-3-methylbutanoate <=> 3-Methyl-2-oxobutanoic acid + H2O (R04441, EC 4.2.1.9). Catalysed by dihydroxy-acid dehydratase: ilvD (ABSY17_23015).
5. 3-Methyl-2-oxobutanoic acid <=> L-Valine. L-Valine + 2-Oxoglutarate <=> 3-Methyl-2-oxobutanoic acid + L-Glutamate (R01214, EC 2.6.1.42). Catalysed by branched-chain amino acid aminotransferase: ABSY17_09095, ABSY17_18315.
6. New starting compound: 2-Oxobutanoate <=> (S)-2-Aceto-2-hydroxybutanoate. Pyruvate + 2-Oxobutanoate <=> (S)-2-Aceto-2-hydroxybutanoate + CO2 (R08648, EC 2.2.1.6). Catalysed by acetolactate synthase I/II/III large subunit: ABSY17_10025, ABSY17_10860, ABSY17_23445; acetolactate synthase I/III small subunit: ilvN.
7. (S)-2-Aceto-2-hydroxybutanoate <=> (R)-3-Hydroxy-3-methyl-2-oxopentanoate (R05069, EC 1.1.1.86). Catalysed by ketol-acid reductoisomerase: ilvC.
8. (R)-3-Hydroxy-3-methyl-2-oxopentanoate => (R)-2,3-Dihydroxy-3-methylpentanoate. (R)-2,3-Dihydroxy-3-methylpentanoate + NADP+ <=> (R)-3-Hydroxy-3-methyl-2-oxopentanoate + NADPH + H+ (R05068, EC 1.1.1.86). Catalysed by ketol-acid reductoisomerase: ilvC.
9. (R)-2,3-Dihydroxy-3-methylpentanoate <=> (S)-3-Methyl-2-oxopentanoic acid. (R)-2,3-Dihydroxy-3-methylpentanoate <=> (S)-3-Methyl-2-oxopentanoic acid + H2O (R05070, EC 4.2.1.9). Catalysed by dihydroxy-acid dehydratase: ilvD.
10. (S)-3-Methyl-2-oxopentanoic acid <=> L-Isoleucine. L-Isoleucine + 2-Oxoglutarate <=> (S)-3-Methyl-2-oxopentanoic acid + L-Glutamate (R02199, EC 2.6.1.42). Catalysed by branched-chain amino acid aminotransferase: ABSY17_09095, ABSY17_18315.

## De novo purine biosynthesis, PRPP + glutamine => IMP (module M00048, complete in this genome)
1. 5-Phospho-alpha-D-ribose 1-diphosphate + L-Glutamine <=> 5-Phosphoribosylamine. 5-Phosphoribosylamine + Diphosphate + L-Glutamate <=> L-Glutamine + 5-Phospho-alpha-D-ribose 1-diphosphate + H2O (R01072, EC 2.4.2.14). Catalysed by amidophosphoribosyltransferase: purF (ABSY17_17600).
2. 5-Phosphoribosylamine <=> 5'-Phosphoribosylglycinamide. ATP + 5-Phosphoribosylamine + Glycine <=> ADP + Orthophosphate + 5'-Phosphoribosylglycinamide (R04144, EC 6.3.4.13). Catalysed by phosphoribosylamine---glycine ligase: purD (ABSY17_18875).
3. 5'-Phosphoribosylglycinamide <=> 5'-Phosphoribosyl-N-formylglycinamide. 10-Formyltetrahydrofolate + 5'-Phosphoribosylglycinamide <=> Tetrahydrofolate + 5'-Phosphoribosyl-N-formylglycinamide (R04325, EC 2.1.2.2). Catalysed by phosphoribosylglycinamide formyltransferase 1: purN (ABSY17_17375).
4. 5'-Phosphoribosyl-N-formylglycinamide <=> 2-(Formamido)-N1-(5'-phosphoribosyl)acetamidine. ATP + 5'-Phosphoribosyl-N-formylglycinamide + L-Glutamine + H2O <=> ADP + Orthophosphate + 2-(Formamido)-N1-(5'-phosphoribosyl)acetamidine + L-Glutamate (R04463, EC 6.3.5.3). Catalysed by phosphoribosylformylglycinamidine synthase subunit PurS: purS (ABSY17_15830); phosphoribosylformylglycinamidine synthase subunit PurQ / glutaminase: purQ (ABSY17_15840); phosphoribosylformylglycinamidine synthase subunit PurL: purL (ABSY17_15850).
5. 2-(Formamido)-N1-(5'-phosphoribosyl)acetamidine <=> Aminoimidazole ribotide. ATP + 2-(Formamido)-N1-(5'-phosphoribosyl)acetamidine <=> ADP + Orthophosphate + Aminoimidazole ribotide (R04208, EC 6.3.3.1). Catalysed by phosphoribosylformylglycinamidine cyclo-ligase: purM (ABSY17_17370).
6. Aminoimidazole ribotide <=> 5-Carboxyamino-1-(5-phospho-D-ribosyl)imidazole. ATP + Aminoimidazole ribotide + HCO3- <=> ADP + Orthophosphate + 5-Carboxyamino-1-(5-phospho-D-ribosyl)imidazole (R07404, EC 6.3.4.18). Catalysed by 5-(carboxyamino)imidazole ribonucleotide synthase: ABSY17_05295.
7. 5-Carboxyamino-1-(5-phospho-D-ribosyl)imidazole <=> 1-(5-Phospho-D-ribosyl)-5-amino-4-imidazolecarboxylate (R07405, EC 5.4.99.18). Catalysed by 5-(carboxyamino)imidazole ribonucleotide mutase: purE (ABSY17_05300).
8. 1-(5-Phospho-D-ribosyl)-5-amino-4-imidazolecarboxylate <=> 1-(5'-Phosphoribosyl)-5-amino-4-(N-succinocarboxamide)-imidazole. ATP + 1-(5-Phospho-D-ribosyl)-5-amino-4-imidazolecarboxylate + L-Aspartate <=> ADP + Orthophosphate + 1-(5'-Phosphoribosyl)-5-amino-4-(N-succinocarboxamide)-imidazole (R04591, EC 6.3.2.6). Catalysed by phosphoribosylaminoimidazole-succinocarboxamide synthase: purC (ABSY17_15825).
9. 1-(5'-Phosphoribosyl)-5-amino-4-(N-succinocarboxamide)-imidazole <=> 1-(5'-Phosphoribosyl)-5-amino-4-imidazolecarboxamide. 1-(5'-Phosphoribosyl)-5-amino-4-(N-succinocarboxamide)-imidazole <=> Fumarate + 1-(5'-Phosphoribosyl)-5-amino-4-imidazolecarboxamide (R04559, EC 4.3.2.2). Catalysed by adenylosuccinate lyase: purB (ABSY17_15795).
10. 1-(5'-Phosphoribosyl)-5-amino-4-imidazolecarboxamide <=> 1-(5'-Phosphoribosyl)-5-formamido-4-imidazolecarboxamide. 10-Formyltetrahydrofolate + 1-(5'-Phosphoribosyl)-5-amino-4-imidazolecarboxamide <=> Tetrahydrofolate + 1-(5'-Phosphoribosyl)-5-formamido-4-imidazolecarboxamide (R04560, EC 2.1.2.3). Catalysed by phosphoribosylaminoimidazolecarboxamide formyltransferase / IMP cyclohydrolase: purH (ABSY17_25270).
11. 1-(5'-Phosphoribosyl)-5-formamido-4-imidazolecarboxamide <=> IMP. IMP + H2O <=> 1-(5'-Phosphoribosyl)-5-formamido-4-imidazolecarboxamide (R01127, EC 3.5.4.10). Catalysed by phosphoribosylaminoimidazolecarboxamide formyltransferase / IMP cyclohydrolase: purH.

## Histidine biosynthesis, PRPP => histidine (module M00026, complete in this genome)
1. 5-Phospho-alpha-D-ribose 1-diphosphate <=> 1-(5-Phospho-D-ribosyl)-ATP. 1-(5-Phospho-D-ribosyl)-ATP + Diphosphate <=> ATP + 5-Phospho-alpha-D-ribose 1-diphosphate (R01071, EC 2.4.2.17). Catalysed by ATP phosphoribosyltransferase: hisG (ABSY17_19130); ATP phosphoribosyltransferase regulatory subunit: ABSY17_19135.
2. 1-(5-Phospho-D-ribosyl)-ATP <=> Phosphoribosyl-AMP. 1-(5-Phospho-D-ribosyl)-ATP + H2O <=> Phosphoribosyl-AMP + Diphosphate (R04035, EC 3.6.1.31). Catalysed by phosphoribosyl-ATP pyrophosphohydrolase: ABSY17_23855.
3. Phosphoribosyl-AMP <=> 5-(5-Phospho-D-ribosylaminoformimino)-1-(5-phosphoribosyl)-imidazole-4-carboxamide. Phosphoribosyl-AMP + H2O <=> 5-(5-Phospho-D-ribosylaminoformimino)-1-(5-phosphoribosyl)-imidazole-4-carboxamide (R04037, EC 3.5.4.19). Catalysed by phosphoribosyl-AMP cyclohydrolase: hisI (ABSY17_14610).
